# Selenocompound metabolism - Xanthomonas campestris pv. campestris B100
KEGG pathway xca00450
Organism: Xanthomonas campestris pv. campestris B100 (Prokaryotes > Bacteria > other Gammaproteobacteria > Xanthomonas)
Genes are placed on KEGG's reference pathway by orthology. The organism may not use every step.
Class: Metabolism > Metabolism of other amino acids

[Reactions]
- L-Selenocysteine => L-Alanine + Hydrogen selenide. L-Selenocysteine + Reduced acceptor <=> Hydrogen selenide + L-Alanine + Acceptor (R03599, EC 4.4.1.16). Catalysed by cysteine desulfurase / selenocysteine lyase: csd (xcc-b100_1392).
- Selenate => Adenylyl selenate. ATP + Selenate <=> Diphosphate + Adenylyl selenate (R04929, EC 2.7.7.4). Catalysed by bifunctional enzyme CysN/CysC: cysNC (xcc-b100_1006); sulfate adenylyltransferase subunit 2: cysD (xcc-b100_1005).
- Se-Methyl-L-selenocysteine => Methaneselenol. Se-Methyl-L-selenocysteine + H2O <=> Pyruvate + Ammonia + Methaneselenol (R09366, EC 4.4.1.1). Catalysed by cystathionine gamma-lyase: xcc-b100_3752.
- L-Selenocysteine => L-Selenocystathionine. O-Phosphorylhomoserine + L-Selenocysteine <=> L-Selenocystathionine + Orthophosphate (R04944, EC 2.5.1.48). Catalysed by cystathionine gamma-synthase: xcc-b100_1298.
- Selenohomocysteine => L-Selenomethionine. Selenohomocysteine + 5-Methyltetrahydropteroyltri-L-glutamate <=> L-Selenomethionine + Tetrahydropteroyltri-L-glutamate (R09365, EC 2.1.1.13, 2.1.1.14). Catalysed by 5-methyltetrahydrofolate--homocysteine methyltransferase: metH1 (xcc-b100_2760), metH2 (xcc-b100_2761); 5-methyltetrahydropteroyltriglutamate--homocysteine methyltransferase: metE (xcc-b100_0341).
- L-Selenomethionine => Methaneselenol. L-Selenomethionine + H2O <=> Methaneselenol + Ammonia + 2-Oxobutanoate (R04770, EC 4.4.1.1). Catalysed by cystathionine gamma-lyase: xcc-b100_3752.
- L-Selenomethionine => Selenomethionyl-tRNA(Met). ATP + L-Selenomethionine + tRNA(Met) <=> AMP + Diphosphate + Selenomethionyl-tRNA(Met) (R04773, EC 6.1.1.10). Catalysed by methionyl-tRNA synthetase: xcc-b100_2958.
- L-Selenocysteine => L-Selenocystathionine. O-Succinyl-L-homoserine + L-Selenocysteine <=> L-Selenocystathionine + Succinate (R04946, EC 2.5.1.48). Catalysed by cystathionine gamma-synthase: xcc-b100_1298.
- Selenite => Hydrogen selenide. Hydrogen selenide + 3 NADP+ + 3 H2O <=> Selenite + 3 NADPH + 5 H+ (R03596, EC 1.8.1.9). Catalysed by thioredoxin reductase (NADPH): xcc-b100_2270, xcc-b100_3261.
- Methylselenic acid => Methaneselenol. 2 NADPH + 2 H+ + Methylselenic acid <=> 2 NADP+ + 2 H2O + Methaneselenol (R09372, EC 1.8.1.9). Catalysed by thioredoxin reductase (NADPH): xcc-b100_2270, xcc-b100_3261.

[Compounds on the reference map, across all species]
Protein; L-Alanine; Hydrogen selenide; Dimethyl selenide; Selenophosphoric acid; L-Selenomethionine; Selenomethionyl-tRNA(Met); Selenite; Adenylyl selenate; L-Selenocysteine; Se-Methyl-L-selenocysteine; Se-Methylselenomethionine; gamma-Glutamyl-Se-methylselenocysteine; Selenate; Selenohomocysteine; L-Selenocystathionine; Methaneselenol; L-Seryl-tRNA(Sec); L-Selenocysteinyl-tRNA(Sec); O-Phosphoseryl-tRNA(Sec); Selenodiglutathione; Glutathioselenol; Trimethylselenonium; 1-Methylseleno-N-acetyl-D-galactosamine; Methylselenic acid; Methylselenopyruvate; Methylselenocysteine Se-oxide
